One subsystem of AGORA2 Actinomyces meyeri DSM 20733, a genome-scale metabolic model of Actinomyces meyeri DSM 20733, version 2.01: 21 reactions and 16 genes.

- ATP + 2-deoxy-D-ribose -> 2-deoxy-D-ribose 5-phosphate(2-) + ADP + H+ in the cytosol. Deoxyribokinase (EC 2.7.1.15), encoded by BLT68_RS04945. Rhea 30874; KEGG R02750; MetaNetX MNXR97781.
- 2-deoxy-D-ribose 5-phosphate(2-) <-> Acetaldehyde + Glyceraldehyde 3-phosphate in the cytosol. 2-Deoxy-D-ribose-5-phosphate acetaldehyde-lyase (EC 4.1.2.4), encoded by BLT68_RS05645. MetaNetX MNXR50871.
- 2-Dehydro-3-deoxy-D-gluconate 6-phosphate <-> Glyceraldehyde 3-phosphate + Pyruvate in the cytosol. 2-dehydro-3-deoxy-D-gluconate-6-phosphate (EC 4.1.2.14), encoded by BLT68_RS00105 and BLT68_RS00105. MetaNetX MNXR55318.
- Glyceraldehyde 3-phosphate + Sedoheptulose 7-phosphate <-> D-Erythrose 4-phosphate + D-Fructose 6-phosphate in the cytosol. Transaldolase (EC 2.2.1.2), encoded by BLT68_RS05715. KEGG R01827; MetaNetX MNXR104715.
- Sedoheptulose 1,7-bisphosphate <-> Dihydroxyacetone phosphate + D-Erythrose 4-phosphate in the cytosol. Sedoheptulose 1,7-bisphosphate D-glyceraldehyde-3-phosphate-lyase (EC 4.1.2.13), encoded by BLT68_RS06320. MetaNetX MNXR2186.
- D-Erythrose 4-phosphate + D-xylulose 5-phosphate(2-) <-> D-Fructose 6-phosphate + Glyceraldehyde 3-phosphate in the cytosol. Transketolase (EC 2.2.1.1), encoded by BLT68_RS01685. KEGG R01830; MetaNetX MNXR104869.
- alpha-D-Ribose 5-phosphate + D-xylulose 5-phosphate(2-) <-> Glyceraldehyde 3-phosphate + Sedoheptulose 7-phosphate in the cytosol. Transketolase (EC 2.2.1.1), encoded by BLT68_RS01685. MetaNetX MNXR104868.
- beta-D-glucose 6-phosphate + NADP+ <-> 6-phospho-D-glucono-1,5-lactone + H+ + NADPH in the cytosol. beta-D-Glucose-6-phosphateNADP+ 1-oxoreductase (EC 1.1.1.49), encoded by BLT68_RS01680. MetaNetX MNXR2456.
- 6-phospho-D-glucono-1,5-lactone + H2O -> 6-Phospho-D-gluconate + H+ in the cytosol. 6-Phosphogluconolactonase (EC 3.1.1.31), encoded by BLT68_RS01670. Rhea 12559; KEGG R02035; MetaNetX MNXR102539.
- 6-Phospho-D-gluconate + NADP+ -> CO2 + NADPH + D-ribulose 5-phosphate(2-) in the cytosol. Phosphogluconate Dehydrogenase (EC 1.1.1.351, 1.1.1.44), encoded by BLT68_RS08670. Rhea 10119; KEGG R01528; MetaNetX MNXR100389.
- D-ribulose 5-phosphate(2-) <-> D-xylulose 5-phosphate(2-) in the cytosol. Ribulose 5-Phosphate 3-Epimerase (EC 5.1.3.1), encoded by BLT68_RS01840. KEGG R01529; MetaNetX MNXR104083.
- alpha-D-Ribose 5-phosphate <-> D-ribulose 5-phosphate(2-) in the cytosol. Ribose-5-Phosphate Isomerase (EC 5.3.1.6), encoded by BLT68_RS03810 or BLT68_RS00115. MetaNetX MNXR104084.
- 6-Phospho-D-gluconate + NAD+ -> CO2 + NADH + D-ribulose 5-phosphate(2-) in the cytosol. phosphogluconate dehydrogenase, NAD-dependent, encoded by BLT68_RS08670. MetaNetX MNXR22552.
- D-Glucose 6-phosphate + NADP+ -> 6-phospho-D-glucono-1,5-lactone + H+ + NADPH in the cytosol. glucose 6-phosphate dehydrogenase, encoded by BLT68_RS01680.
- 5-Dehydro-D-gluconate + H+ + NADH <-> L-Idonate + NAD+ in the cytosol. L-idonate 5-dehydrogenase (EC 1.1.1.264), encoded by BLT68_RS00080. MetaNetX MNXR21918.
- 5-Dehydro-D-gluconate + H+ + NADPH -> L-Idonate + NADP+ in the cytosol. L-indonate 5-dehydrogenase (NADP) (EC 1.1.1.264), encoded by BLT68_RS00080. MetaNetX MNXR6719.
- ATP + D-ribose -> ADP + H+ + alpha-D-Ribose 5-phosphate in the cytosol. Ribokinase (EC 2.7.1.15), encoded by BLT68_RS04945. MetaNetX MNXR103431.
- ATP + alpha-D-Ribose 5-phosphate <-> AMP + H+ + 5-Phospho-alpha-D-ribose 1-diphosphate in the cytosol. Phosphoribosylpyrophosphate Synthetase (EC 2.7.6.1), encoded by BLT68_RS03225. MetaNetX MNXR103215.
- ATP + D-ribulose -> ADP + H+ + D-ribulose 5-phosphate(2-) in the cytosol. D-Ribulokinase (EC 2.7.1.47), encoded by BLT68_RS07105.
- ATP + L-Ribulose -> ADP + H+ + L-Ribulose 5-phosphate in the cytosol. L-ribulokinase (L-ribulose) (EC 2.7.1.16), encoded by BLT68_RS07105. MetaNetX MNXR5448.
- ATP + D-xylulose -> ADP + H+ + D-xylulose 5-phosphate(2-) in the cytosol. Xylulokinase (EC 2.7.1.17), encoded by BLT68_RS00035. KEGG R01639; MetaNetX MNXR105255.

Subsystem: Pentose phosphate pathway